Organism: Saccharomyces cerevisiae S288C
Source: YMDB

## Proteins
Probable 1-acyl-sn-glycerol-3-phosphate acyltransferase (SLC1, YDL052C, P33333); Glycerol-3-phosphate O-acyltransferase 1 (GPT1, YBL011W, P32784); Glycerol-3-phosphate O-acyltransferase 2 (GPT2, YKR067W, P36148); Lysophospholipid acyltransferase (ALE1, YOR175C, Q08548); CDP-diacylglycerol--glycerol-3-phosphate 3-phosphatidyltransferase (PGS1, YCL004W, P25578); Phosphatidate cytidylyltransferase (CDS1, YBR029C, P38221); Cardiolipin synthase (CRD1, YDL142C, Q07560); Lipase 5 (TGL5, YOR081C, Q12043); Lipase 4 (TGL4, YKR089C, P36165); Phosphatidylglycerophosphatase GEP4, mitochondrial (GEP4, YHR100C, P38812); Taz1p (N1NWI7); Cld1p (N1P9W4); Mitochondrial distribution and morphology protein 35 (MDM35, YKL053C-A, O60200); Mitochondrial distribution and morphology protein 10 (MDM10, YAL010C, P18409); Maintenance of mitochondrial morphology protein 1 (MMM1, YLL006W, P41800); Mitochondrial distribution and morphology protein 34 (MDM34, YGL219C, P53083); Phosphatidate cytidylyltransferase, mitochondrial (TAM41, YGR046W, P53230); Protein UPS1, mitochondrial (UPS1, YLR193C, Q05776); Lysophosphatidic acid:oleoyl-CoA acyltransferase 1 (LOA1, YPR139C, Q06508); Mitochondrial distribution and morphology protein 12 (MDM12, YOL009C, Q92328)

## Metabolites
Coenzyme A; Glycerol 3-phosphate; Pyrophosphate; LPA(16:0/0:0); Cytidine triphosphate; Palmityl-CoA; Dihydroxyacetone phosphate; Cytidine monophosphate; NADPH; NADP; hexadec-2-enoyl-CoA; palmitoyl-CoA; hydron; water; phosphate; PA(16:0/16:1(9Z)); CL(10:0/14:1(11Z)/18:1(9Z)/28:1(11Z)); 1-MLCL(0:0/16:0/16:0/16:0); 2-MLCL(16:0/16:0/16:0/0:0); CDP-DG(10:0/14:1(11Z)); CDP-DG(18:1(9Z)/28:1(11Z)); PA(10:0/14:1(11Z)); PGP(16:0/16:0); PG(16:0/16:0); Glycerone phosphate

## Reactions of these enzymes among the pathway's metabolites
1. PA(10:0/14:1(11Z)) + Hydrogen Ion + Cytidine triphosphate => Pyrophosphate + CDP-DG(10:0/14:1(11Z)); enzyme: Phosphatidate cytidylyltransferase (CDS1), Phosphatidate cytidylyltransferase, mitochondrial (TAM41)
2. CDP-DG(10:0/14:1(11Z)) + Glycerol 3-phosphate => PGP(16:0/16:0) + Hydrogen Ion + Cytidine monophosphate; enzyme: CDP-diacylglycerol--glycerol-3-phosphate 3-phosphatidyltransferase (PGS1)
3. PGP(16:0/16:0) + water => phosphate + PG(16:0/16:0); enzyme: Phosphatidylglycerophosphatase GEP4, mitochondrial (GEP4)
4. PG(16:0/16:0) + CDP-DG(18:1(9Z)/28:1(11Z)) => Cytidine monophosphate + Hydrogen Ion + CL(10:0/14:1(11Z)/18:1(9Z)/28:1(11Z)); enzyme: Cardiolipin synthase (CRD1)
5. CL(10:0/14:1(11Z)/18:1(9Z)/28:1(11Z)) => 1-MLCL(0:0/16:0/16:0/16:0); enzyme: Cld1p (N1P9W4)
6. 2-MLCL(16:0/16:0/16:0/0:0) => CL(10:0/14:1(11Z)/18:1(9Z)/28:1(11Z)); enzyme: Taz1p (N1NWI7)

Pathway: Cardiolipin Biosynthesis CL(10:0/14:1(11Z)/18:1(9Z)/28:1(11Z)) (PW004424)